SRR9206185.asm1 (Gibbons-Lab/2021_microbiome_course_data): Fatty Acid Metabolism
Organism: an organism or community that the file does not name
59 reactions and 12 genes.
The model file names no subsystems; reactions are grouped by the subsystem or pathway that their identifiers have in BiGG, VMH, KEGG or MetaCyc, so a group may be only a fragment of its pathway.

1. 3 hydroxyacyl CoA dehydratase  3 hydroxynonanoyl CoA (ECOAH15)
   H2O + Nona 2 enoyl CoA <-> 3 Hydroxynonanoyl CoA  (cytosol)
   Genes: k141_141_22

2. 3 hydroxyacyl CoA dehydrogenase  3 oxononaryl CoA (HACD11i)
   3 Hydroxynonanoyl CoA + Nicotinamide adenine dinucleotide -> 3 Oxononanoyl CoA + H+ + Nicotinamide adenine dinucleotide - reduced  (cytosol)
   Genes: k141_54_280

3. 3 hydroxyacyl CoA dehydratase  3 hydroxy 6 acetylthiohexanoyl CoA (ECOAH23)
   6 acetylthiohex 2 enoyl CoA + H2O <-> 3 Hydroxy 6 acetylthiohexanoyl CoA  (cytosol)
   Genes: k141_141_22

4. 3 hydroxyacyl CoA dehydrogenase  3 oxo 6acetylthiohexanoyl CoA (HACD19i)
   3 Hydroxy 6 acetylthiohexanoyl CoA + Nicotinamide adenine dinucleotide -> 3 Oxo 6 acetylthiohexanoyl CoA + H+ + Nicotinamide adenine dinucleotide - reduced  (cytosol)
   Genes: k141_54_280

5. 3 hydroxyacyl CoA dehydratase  3 hydroxy  11Z  octadecenyl CoA (ECOAH25)
   3 hydroxy 11Z octadecenyl CoA <-> H2O + Trans cis octadeca 2 11 dienoyl CoA  (cytosol)
   Genes: k141_141_22

6. Acyl CoA dehydrogenase  vaccenyl CoA (ACOAD22f)
   Flavin adenine dinucleotide oxidized + Vaccenyl coenzyme A <-> Flavin adenine dinucleotide reduced + Trans cis octadeca 2 11 dienoyl CoA  (cytosol)

7. 3 hydroxyacyl CoA dehydratase  3 hydroxy  7Z  tetradecenyl CoA (ECOAH27)
   S 3 hydroxy 7Z tetradecenyl CoA <-> H2O + Trans cis tetradeca 2 7 dienoyl CoA  (cytosol)
   Genes: k141_141_22

8. 3 hydroxyacyl CoA dehydratase  3 hydroxy  5Z  dodedecenyl CoA (ECOAH28)
   S 3 hydroxy 5Z dodedecenyl CoA <-> Trans cis dodedeca 2 5 dienoyl CoA + H2O  (cytosol)
   Genes: k141_141_22

9. 3 hydroxyacyl CoA dehydratase  3 hydroxy  5Z  tetradecenyl CoA (ECOAH31)
   3-hydroxy-(5Z)-dodecenoyl-CoA <-> H2O + Trans cis tetradeca 2 5 dienoyl CoA  (cytosol)
   Genes: k141_141_22

10. 3 hydroxyacyl CoA dehydratase  3 hydroxy  5Z 8Z  tetradec dienyl CoA (ECOAH36)
   S 3 hydroxy 5Z 8Z tetradecedienyl CoA <-> H2O + Trans cis cis tetradec 2 5 8 trienoyl CoA  (cytosol)
   Genes: k141_141_22

11. 3 hydroxyacyl CoA dehydratase  3 hydroxy  6Z  dodedecenyl CoA (ECOAH37)
   S 3 hydroxy 6Z dodedecenyl CoA <-> Trans cis dodedec 2 6 dienoyl CoA + H2O  (cytosol)
   Genes: k141_141_22

12. 3 hydroxyacyl CoA dehydratase  3 hydroxy  4Z  decenyl CoA (ECOAH38)
   3 Hydroxy 4Z decenoyl CoA <-> 2 trans 4 cis decadienoyl CoA + H2O  (cytosol)
   Genes: k141_141_22

13. Linoleoyl-CoA hydrolase (18:2(9Z,12Z)) (FACOAE1829Z12Z), EC 3.1.2.2
   H2O + Linoleic coenzyme A -> Coenzyme A + H+ + Linoleic acid (all cis C18:2) n-6  (cytosol)
   Rhea 40143, 40144; KEGG R08177; MetaNetX MNXR99136

14. Fatty acid  CoA ligase  tetradecenoate (FACOAL141), EC 6.2.1.3
   ATP + Coenzyme A + Tetradecenoate (n-C14:1) -> AMP + Diphosphate + Tetradecenoyl-CoA (n-C14:1CoA)  (cytosol)
   Genes: k141_103_50 or k141_130_23 or k141_130_53 or k141_2_47
   MetaNetX MNXR99148

15. Fatty acid CoA ligase  octadecenoate transport via vectoral Co A coupling (FACOAL181d11tpp)
   ATP [cytosol] + Coenzyme A [cytosol] + H+ [periplasm] + Vaccenic acid [periplasm] -> AMP [cytosol] + H+ [cytosol] + Diphosphate [cytosol] + Vaccenyl coenzyme A [cytosol]
   Genes: k141_128_260 or k141_130_23

16. Palmitoyl Coenzyme A Hydrolase (HMR_0260)
   H2O + Vaccenyl coenzyme A -> Coenzyme A + H+ + Vaccenic acid  (cytosol)

17. Fatty acid  CoA ligase  hexanoate (FACOAL60i)
   ATP + Coenzyme A + Hexanoate (n-C6:0) -> AMP + Hexanoyl-CoA (n-C6:0CoA) + Diphosphate  (cytosol)
   Genes: k141_130_23

18. Fatty acid  CoA ligase  heptanoate transport via vectoral Co A coupling (FACOAL70t2pp)
   ATP [cytosol] + Coenzyme A [cytosol] + H+ [periplasm] + Heptanoate [periplasm] -> AMP [cytosol] + H+ [cytosol] + Heptanoyl-COA [cytosol] + Diphosphate [cytosol]
   Genes: k141_128_260 or k141_130_23

19. Acyl CoA dehydrogenase  heptanoyl CoA (ACOAD10f)
   Flavin adenine dinucleotide oxidized + Heptanoyl-COA + 2 H+ <-> Flavin adenine dinucleotide reduced + Hep 2 enoyl CoA  (cytosol)

20. 3 hydroxyacyl CoA dehydratase  3 hydroxyheptanoyl CoA (ECOAH14)
   H2O + Hep 2 enoyl CoA <-> 3 Hydroxyheptanoyl CoA  (cytosol)
   Genes: k141_141_22

21. 3 hydroxyacyl CoA dehydrogenase   3 oxoheptaryl CoA (HACD10i)
   3 Hydroxyheptanoyl CoA + Nicotinamide adenine dinucleotide -> 3 oxoheptanoyl CoA + H+ + Nicotinamide adenine dinucleotide - reduced  (cytosol)
   Genes: k141_54_280

22. Acetyl CoA C acyltransferase  3 oxoheptaryl CoA (KAT10)
   3 oxoheptanoyl CoA + Coenzyme A -> Acetyl-CoA + Pentanoyl-CoA  (cytosol)

23. Fatty acid synthase  n C80   lumped reaction (FAS80_L), EC 2.3.1.85
   Acetyl-CoA + 8 H+ + 3 Malonyl CoA + 6 Nicotinamide adenine dinucleotide phosphate - reduced -> 3 CO2 + 4 Coenzyme A + 2 H2O + 6 Nicotinamide adenine dinucleotide phosphate + Octanoate (n-C8:0)  (cytosol)
   Genes: k141_128_277
   MetaNetX MNXR99416

24. Fatty acid synthase  n C100 (FAS100), EC 2.3.1.85
   3 H+ + Malonyl CoA + 2 Nicotinamide adenine dinucleotide phosphate - reduced + Octanoate (n-C8:0) -> CO2 + Coenzyme A + Decanoate (n-C10:0) + H2O + 2 Nicotinamide adenine dinucleotide phosphate  (cytosol)
   Genes: k141_128_277
   MetaNetX MNXR99382

25. Fatty acid synthase  n C120 (FAS120), EC 2.3.1.85
   Decanoate (n-C10:0) + 3 H+ + Malonyl CoA + 2 Nicotinamide adenine dinucleotide phosphate - reduced -> CO2 + Coenzyme A + Dodecanoate (n-C12:0) + H2O + 2 Nicotinamide adenine dinucleotide phosphate  (cytosol)
   Genes: k141_128_277
   MetaNetX MNXR99386

26. Fatty acid synthase  n C140 (FAS140), EC 2.3.1.85
   Dodecanoate (n-C12:0) + 3 H+ + Malonyl CoA + 2 Nicotinamide adenine dinucleotide phosphate - reduced -> CO2 + Coenzyme A + H2O + 2 Nicotinamide adenine dinucleotide phosphate + Tetradecanoate (n-C14:0)  (cytosol)
   Genes: k141_128_277 or k141_61_118
   MetaNetX MNXR99390

27. Fatty acid synthase  n C160 (FAS160), EC 2.3.1.85
   3 H+ + Malonyl CoA + 2 Nicotinamide adenine dinucleotide phosphate - reduced + Tetradecanoate (n-C14:0) -> CO2 + Coenzyme A + H2O + Hexadecanoate (n-C16:0) + 2 Nicotinamide adenine dinucleotide phosphate  (cytosol)
   Genes: k141_128_277
   MetaNetX MNXR99396

28. Fatty acid synthase  n C180 (FAS180), EC 2.3.1.85
   3 H+ + Hexadecanoate (n-C16:0) + Malonyl CoA + 2 Nicotinamide adenine dinucleotide phosphate - reduced -> CO2 + Coenzyme A + H2O + 2 Nicotinamide adenine dinucleotide phosphate + Octadecanoate (n-C18:0)  (cytosol)
   Genes: k141_128_277
   MetaNetX MNXR99402

29. Fatty acid oxidation (octadecanoate) (FAO3)
   ATP + 9 Coenzyme A + 8 Flavin adenine dinucleotide oxidized + 8 H2O + 8 Nicotinamide adenine dinucleotide + Octadecanoate (n-C18:0) -> 9 Acetyl-CoA + AMP + 8 Flavin adenine dinucleotide reduced + 8 H+ + 8 Nicotinamide adenine dinucleotide - reduced + Diphosphate  (cytosol)
   MetaNetX MNXR99259

30. Fatty acid synthase  n C181 (FAS181)
   4 H+ + Hexadecanoate (n-C16:0) + Malonyl CoA + 3 Nicotinamide adenine dinucleotide phosphate - reduced + O2 -> CO2 + Coenzyme A + 3 H2O + 3 Nicotinamide adenine dinucleotide phosphate + Octadecenoate (n-C18:1)  (cytosol)
   Genes: k141_128_277
   MetaNetX MNXR99406

31. Fatty acid synthase  n C161 (FAS161)
   4 H+ + Malonyl CoA + 3 Nicotinamide adenine dinucleotide phosphate - reduced + O2 + Tetradecanoate (n-C14:0) -> CO2 + Coenzyme A + 3 H2O + Hexadecenoate (n-C16:1) + 3 Nicotinamide adenine dinucleotide phosphate  (cytosol)
   Genes: k141_128_277
   MetaNetX MNXR99400

32. Long-Chain-Fatty-Acid Coenzyme A Ligase (HMR_0188)
   ATP + Coenzyme A + Dodecanoate (n-C12:0) -> AMP + Dodecanoyl-CoA (n-C12:0CoA) + Diphosphate  (cytosol)
   Genes: k141_103_50 or k141_130_23 or k141_130_53 or k141_2_47

33. Fatty acid CoA thioesterase  pentanoate (FACOAE50)
   H2O + Pentanoyl-CoA -> Coenzyme A + H+ + Pentanoate  (cytosol)

34. Fatty acid  CoA ligase  pentanoate (FACOAL50i)
   ATP + Coenzyme A + Pentanoate -> AMP + Diphosphate + Pentanoyl-CoA  (cytosol)
   Genes: k141_130_23

35. Fatty acid CoA thioesterase  heptanoate (FACOAE70)
   H2O + Heptanoyl-COA -> Coenzyme A + H+ + Heptanoate  (cytosol)

36. Acyl-CoA synthetase (7:0) (FACOAL_70_c)
   ATP + Coenzyme A + Heptanoate -> AMP + Heptanoyl-COA + Diphosphate  (cytosol)
   Genes: k141_103_50 or k141_130_23

37. Fatty acid  CoA ligase  Phenyl decanoate transport via vectoral Co A coupling (FACOALP100t2pp)
   ATP [cytosol] + Coenzyme A [cytosol] + H+ [periplasm] + 10 Phenyldecanoic acid [periplasm] -> AMP [cytosol] + H+ [cytosol] + Phenyl Decanoyl CoA Phe C100CoA [cytosol] + Diphosphate [cytosol]
   Genes: k141_128_260 or k141_130_23

38. Acyl CoA dehydrogenase  Phenyldecanoyl CoA (ACOAD12f)
   Flavin adenine dinucleotide oxidized + Phenyl Decanoyl CoA Phe C100CoA + 2 H+ <-> Flavin adenine dinucleotide reduced + Phenyl deca 2 enoyl CoA  (cytosol)
   Genes: k141_94_56

39. Fatty acid  CoA ligase  Phenyl pentanoate transport via vectoral Co A coupling (FACOALP50t2pp)
   ATP [cytosol] + Coenzyme A [cytosol] + H+ [periplasm] + 5 phenylvaleric acid [periplasm] -> AMP [cytosol] + H+ [cytosol] + Diphosphate [cytosol] + Phenyl Pentanoyl CoA Phe C50CoA [cytosol]
   Genes: k141_128_260 or k141_130_23

40. Acyl CoA dehydrogenase  Phenylpentanoyl CoA (ACOAD17f)
   Flavin adenine dinucleotide oxidized + Phenyl Pentanoyl CoA Phe C50CoA + 2 H+ <-> Flavin adenine dinucleotide reduced + Phenyl pent 2 enoyl CoA  (cytosol)
   Genes: k141_94_56

41. Fatty acid  CoA ligase  Phenyl hexanoate transport via vectoral Co A coupling (FACOALP60t2pp)
   ATP [cytosol] + Coenzyme A [cytosol] + H+ [periplasm] + 6 Phenylhexanoic acid [periplasm] -> AMP [cytosol] + H+ [cytosol] + Phenyl Hexanoyl CoA Phe C160CoA [cytosol] + Diphosphate [cytosol]
   Genes: k141_128_260 or k141_130_23

42. Acyl CoA dehydrogenase  Phenylhexanoyl CoA (ACOAD16f)
   Flavin adenine dinucleotide oxidized + Phenyl Hexanoyl CoA Phe C160CoA + 2 H+ <-> Flavin adenine dinucleotide reduced + Phenyl hexa 2 enoyl CoA  (cytosol)
   Genes: k141_94_56

43. Fatty acid  CoA ligase  Phenyl heptanoate transport via vectoral Co A coupling (FACOALP70t2pp)
   ATP [cytosol] + Coenzyme A [cytosol] + H+ [periplasm] + 7 Phenylheptanoic acid [periplasm] -> AMP [cytosol] + H+ [cytosol] + Phenyl Heptanoyl CoA Phe C70CoA [cytosol] + Diphosphate [cytosol]
   Genes: k141_128_260 or k141_130_23

44. Acyl CoA dehydrogenase  Phenylheptanoyl CoA (ACOAD15f)
   Flavin adenine dinucleotide oxidized + Phenyl Heptanoyl CoA Phe C70CoA + 2 H+ <-> Flavin adenine dinucleotide reduced + Phenyl hepta 2 enoyl CoA  (cytosol)
   Genes: k141_94_56

45. Fatty acid  CoA ligase  Phenyl octanoate transport via vectoral Co A coupling (FACOALP80t2pp)
   ATP [cytosol] + Coenzyme A [cytosol] + H+ [periplasm] + 8 Phenyloctanoic acid [periplasm] -> AMP [cytosol] + H+ [cytosol] + Phenyl Octanoyl CoA Phe C80CoA [cytosol] + Diphosphate [cytosol]
   Genes: k141_128_260 or k141_130_23

46. Acyl CoA dehydrogenase  Phenyloctanoyl CoA (ACOAD14f)
   Flavin adenine dinucleotide oxidized + Phenyl Octanoyl CoA Phe C80CoA + 2 H+ <-> Flavin adenine dinucleotide reduced + Phenyl octa 2 enoyl CoA  (cytosol)
   Genes: k141_94_56

47. Fatty acid  CoA ligase  Phenyl nonanoate transport via vectoral Co A coupling (FACOALP90t2pp)
   ATP [cytosol] + Coenzyme A [cytosol] + H+ [periplasm] + 9 Phenylnonanoic acid [periplasm] -> AMP [cytosol] + H+ [cytosol] + Phenyl nonanoyl CoA Phe C90CoA [cytosol] + Diphosphate [cytosol]
   Genes: k141_128_260 or k141_130_23

48. Acyl CoA dehydrogenase  Phenylnonanoyl CoA (ACOAD13f)
   Flavin adenine dinucleotide oxidized + Phenyl nonanoyl CoA Phe C90CoA + 2 H+ <-> Flavin adenine dinucleotide reduced + Phenyl nona 2 enoyl CoA  (cytosol)
   Genes: k141_94_56

49. 3 hydroxyacyl CoA dehydrogenase  3 oxo  11Z  octadecenyl CoA (HACD20i)
   3 hydroxy 11Z octadecenyl CoA + Nicotinamide adenine dinucleotide -> 3 oxo 11Z octadecenyl CoA + H+ + Nicotinamide adenine dinucleotide - reduced  (cytosol)
   Genes: k141_54_280

50. Acetyl CoA C acyltransferase  cis hexadec 9 enoyl CoA (KAT20)
   3 oxo 11Z octadecenyl CoA + Coenzyme A -> Acetyl-CoA + Hexadecenoyl-CoA (n-C16:1CoA)  (cytosol)

51. 3 hydroxyacyl CoA dehydrogenase  3 oxo  7Z  tetradecenyl CoA (HACD22i)
   S 3 hydroxy 7Z tetradecenyl CoA + Nicotinamide adenine dinucleotide -> 3 oxo 7Z tetradecenyl CoA + H+ + Nicotinamide adenine dinucleotide - reduced  (cytosol)
   Genes: k141_54_280

52. 3 hydroxyacyl CoA dehydrogenase  3 oxo  5Z  dodedecenyl CoA (HACD23i)
   S 3 hydroxy 5Z dodedecenyl CoA + Nicotinamide adenine dinucleotide -> 3 oxo 5Z dodedecenyl CoA + H+ + Nicotinamide adenine dinucleotide - reduced  (cytosol)
   Genes: k141_54_280

53. 3 hydroxyacyl CoA dehydrogenase  3 oxo  5Z  tetradecenyl CoA (HACD26i)
   3-hydroxy-(5Z)-dodecenoyl-CoA + Nicotinamide adenine dinucleotide -> 3 oxo 5Z tetradecenyl CoA + H+ + Nicotinamide adenine dinucleotide - reduced  (cytosol)
   Genes: k141_54_280

54. 3 hydroxyacyl CoA dehydrogenase  3 oxo  5Z 8Z  tetradec dienyl CoA (HACD31i)
   S 3 hydroxy 5Z 8Z tetradecedienyl CoA + Nicotinamide adenine dinucleotide -> 3 oxo 5Z 8Z tetradec dienyl CoA + H+ + Nicotinamide adenine dinucleotide - reduced  (cytosol)
   Genes: k141_54_280

55. 3 hydroxyacyl CoA dehydrogenase  3 oxo  6Z  dodedecenyl CoA (HACD32i)
   S 3 hydroxy 6Z dodedecenyl CoA + Nicotinamide adenine dinucleotide -> 3 oxo 6Z dodedecenyl CoA + H+ + Nicotinamide adenine dinucleotide - reduced  (cytosol)
   Genes: k141_54_280

56. 3 hydroxyacyl CoA dehydrogenase  3 oxo  4Z  decenyl CoA (HACD33i)
   3 Hydroxy 4Z decenoyl CoA + Nicotinamide adenine dinucleotide -> 3 oxo 4Z decenoyl CoA + H+ + Nicotinamide adenine dinucleotide - reduced  (cytosol)
   Genes: k141_54_280

57. Malonyl-CoA Decarboxylase cytoplasmic (MCD), EC 4.1.1.9
   H+ + Malonyl CoA -> Acetyl-CoA + CO2  (cytosol)
   Genes: k141_121_27 and k141_48_60
   Rhea 18781, 18782; KEGG R00233; MetaNetX MNXR101412

58. Fatty acid CoA thioesterase  nonanoate (FACOAE90)
   H2O + Nonanoyl CoA -> Coenzyme A + H+ + Nonanoate  (cytosol)

59. Fatty acid  CoA ligase  nonanoic acid (FACOAL90i)
   ATP + Coenzyme A + Nonanoate -> AMP + Nonanoyl CoA + Diphosphate  (cytosol)
   Genes: k141_130_23

Genes: k141_94_56, k141_141_22, k141_103_50, k141_130_23, k141_130_53, k141_2_47, k141_128_260, k141_128_277, k141_61_118, k141_54_280, k141_121_27, k141_48_60